Folate biosynthesis - Mycobacterium tuberculosis KZN 4207
KEGG pathway mtk00790
Organism: Mycobacterium tuberculosis KZN 4207 (Prokaryotes > Bacteria > Actinomycetota > Mycobacterium)
Genes are placed on KEGG's reference pathway by orthology. The organism may not use every step.
Class: Metabolism > Metabolism of cofactors and vitamins

## Tetrahydrofolate biosynthesis, GTP => THF (module M00126, partly present)
1. GTP => Formamidopyrimidine nucleoside triphosphate. GTP + H2O <=> Formamidopyrimidine nucleoside triphosphate (R00428, EC 3.5.4.16). Catalysed by GTP cyclohydrolase IA: TBSG_03674.
2. Formamidopyrimidine nucleoside triphosphate => 2,5-Diaminopyrimidine nucleoside triphosphate. Formamidopyrimidine nucleoside triphosphate + H2O <=> 2,5-Diaminopyrimidine nucleoside triphosphate + Formate (R05046, EC 3.5.4.16). Catalysed by GTP cyclohydrolase IA: TBSG_03674.
3. 2,5-Diaminopyrimidine nucleoside triphosphate <=> 2,5-Diamino-6-(5'-triphosphoryl-3',4'-trihydroxy-2'-oxopentyl)-amino-4-oxopyrimidine (R05048, EC 3.5.4.16). Catalysed by GTP cyclohydrolase IA: TBSG_03674.
4. 2,5-Diamino-6-(5'-triphosphoryl-3',4'-trihydroxy-2'-oxopentyl)-amino-4-oxopyrimidine => 7,8-Dihydroneopterin 3'-triphosphate. 7,8-Dihydroneopterin 3'-triphosphate + H2O <=> 2,5-Diamino-6-(5'-triphosphoryl-3',4'-trihydroxy-2'-oxopentyl)-amino-4-oxopyrimidine (R04639, EC 3.5.4.16). Catalysed by GTP cyclohydrolase IA: TBSG_03674.
5. 7,8-Dihydroneopterin 3'-triphosphate => Dihydroneopterin phosphate. Reaction R04638. No gene is listed for this step.
6. Dihydroneopterin phosphate => 7,8-Dihydroneopterin. Reaction R04621. No gene is listed for this step.
7. 7,8-Dihydroneopterin => 6-(Hydroxymethyl)-7,8-dihydropterin. 7,8-Dihydroneopterin <=> Glycolaldehyde + 6-(Hydroxymethyl)-7,8-dihydropterin (R03504, EC 4.1.2.25). Catalysed by 7,8-dihydroneopterin aldolase/epimerase/oxygenase: TBSG_03672.
8. 6-(Hydroxymethyl)-7,8-dihydropterin => 6-Hydroxymethyl-7,8-dihydropterin diphosphate. ATP + 6-(Hydroxymethyl)-7,8-dihydropterin <=> AMP + 6-Hydroxymethyl-7,8-dihydropterin diphosphate (R03503, EC 2.7.6.3). Catalysed by 2-amino-4-hydroxy-6-hydroxymethyldihydropteridine diphosphokinase: TBSG_03671.
9. From the product of step 7: 6-(Hydroxymethyl)-7,8-dihydropterin => Dihydropteroate. 6-(Hydroxymethyl)-7,8-dihydropterin + 4-Aminobenzoate <=> Dihydropteroate + H2O (R03066, EC 2.5.1.15). Catalysed by dihydropteroate synthase: TBSG_03673.
10. From the product of step 8: 6-Hydroxymethyl-7,8-dihydropterin diphosphate => Dihydropteroate. 6-Hydroxymethyl-7,8-dihydropterin diphosphate + 4-Aminobenzoate <=> Diphosphate + Dihydropteroate (R03067, EC 2.5.1.15). Catalysed by dihydropteroate synthase: TBSG_03673.
11. Dihydropteroate => Dihydrofolate. ATP + Dihydropteroate + L-Glutamate <=> ADP + Orthophosphate + Dihydrofolate (R02237, EC 6.3.2.12, 6.3.2.17). Catalysed by dihydrofolate synthase / folylpolyglutamate synthase: TBSG_01535.
12. Dihydrofolate <=> Tetrahydrofolate. Tetrahydrofolate + NAD+ <=> Dihydrofolate + NADH + H+ (R00936, EC 1.5.1.3). Catalysed by dihydrofolate reductase: TBSG_01222. Alternatively: Tetrahydrofolate + NADP+ <=> Dihydrofolate + NADPH + H+ (R00939, EC 1.5.1.3). Catalysed by dihydrofolate reductase: TBSG_01222.

## Molybdenum cofactor biosynthesis, GTP => molybdenum cofactor (module M00880, partly present)
1. GTP => (8S)-3',8-Cyclo-7,8-dihydroguanosine 5'-triphosphate. GTP + S-Adenosyl-L-methionine + Reduced acceptor <=> (8S)-3',8-Cyclo-7,8-dihydroguanosine 5'-triphosphate + 5'-Deoxyadenosine + L-Methionine + Acceptor (R09394, EC 4.1.99.22). Catalysed by GTP 3',8-cyclase: TBSG_00863, TBSG_03141.
2. (8S)-3',8-Cyclo-7,8-dihydroguanosine 5'-triphosphate => Precursor Z. (8S)-3',8-Cyclo-7,8-dihydroguanosine 5'-triphosphate + H2O <=> Precursor Z + Diphosphate (R11372, EC 4.6.1.17). Catalysed by cyclic pyranopterin monophosphate synthase: TBSG_00861, TBSG_03146, TBSG_03396.
3. Precursor Z => Molybdopterin. Precursor Z + 2 Thiocarboxy-[sulfur-carrier protein] <=> Molybdopterin + 2 Sulfur-carrier protein (R09395, EC 2.8.1.12). Catalysed by molybdopterin synthase catalytic subunit: TBSG_03144, TBSG_03183; MoaE-MoaD fusion protein: TBSG_03395.
4. Molybdopterin => Adenylated molybdopterin. Reaction R09726. No gene is listed for this step.
5. Adenylated molybdopterin => Molybdoenzyme molybdenum cofactor. Adenylated molybdopterin + Molybdate <=> Molybdoenzyme molybdenum cofactor + AMP + H2O (R09735, EC 2.10.1.1). Catalysed by molybdopterin molybdotransferase: TBSG_00442, TBSG_03014.

## Further reactions
- GTP => 2,5-Diamino-6-(5-phospho-D-ribosylamino)pyrimidin-4(3H)-one. GTP + 4 H2O <=> Formate + 2,5-Diamino-6-(5-phospho-D-ribosylamino)pyrimidin-4(3H)-one + 2 Orthophosphate (R00425, EC 3.5.4.25). Catalysed by 3,4-dihydroxy 2-butanone 4-phosphate synthase / GTP cyclohydrolase II: TBSG_02062, TBSG_02577.
- 7,8-Dihydroneopterin => 7,8-Dihydroxanthopterin. 7,8-Dihydroneopterin + Oxygen <=> 7,8-Dihydroxanthopterin + Formate + Glycolaldehyde (R11037, EC 1.13.11.81). Catalysed by 7,8-dihydroneopterin aldolase/epimerase/oxygenase: TBSG_03672.
- 7,8-Dihydroneopterin <=> 7,8-Dihydromonapterin (R11073, EC 5.1.99.8). Catalysed by 7,8-dihydroneopterin aldolase/epimerase/oxygenase: TBSG_03672.
- Dihydrofolate <=> Folate. Dihydrofolate + NAD+ <=> Folate + NADH + H+ (R02235, EC 1.5.1.3). Catalysed by dihydrofolate reductase: TBSG_01222.
- Folate => Tetrahydrofolate. Tetrahydrofolate + 2 NAD+ <=> Folate + 2 NADH + 2 H+ (R00937, EC 1.5.1.3). Catalysed by dihydrofolate reductase: TBSG_01222.
- Tetrahydrofolate <=> THF-L-glutamate. ATP + Tetrahydrofolate + L-Glutamate <=> ADP + Orthophosphate + THF-L-glutamate (R00942, EC 6.3.2.17). Catalysed by dihydrofolate synthase / folylpolyglutamate synthase: TBSG_01535.
- Folate => Tetrahydrofolate. Tetrahydrofolate + 2 NADP+ <=> Folate + 2 NADPH + 2 H+ (R00940, EC 1.5.1.3). Catalysed by dihydrofolate reductase: TBSG_01222.
- Dihydrofolate <=> Folate. Dihydrofolate + NADP+ <=> Folate + NADPH + H+ (R02236, EC 1.5.1.3). Catalysed by dihydrofolate reductase: TBSG_01222.
- 4a-Hydroxytetrahydrobiopterin => Dihydrobiopterin. 4a-Hydroxytetrahydrobiopterin <=> Dihydrobiopterin + H2O (R04734, EC 4.2.1.96). Catalysed by 4a-hydroxytetrahydrobiopterin dehydratase: TBSG_00862, TBSG_02836, TBSG_03397.
- 7,8-Dihydrobiopterin => Tetrahydrobiopterin. Tetrahydrobiopterin + NADP+ <=> 7,8-Dihydrobiopterin + NADPH + H+ (R11765, EC 1.5.1.3). Catalysed by dihydrofolate reductase: TBSG_01222.
- Molybdoenzyme molybdenum cofactor => Guanylyl molybdenum cofactor. Molybdoenzyme molybdenum cofactor + GTP <=> Guanylyl molybdenum cofactor + Diphosphate (R11581, EC 2.7.7.77). Catalysed by molybdenum cofactor guanylyltransferase: TBSG_01530.
- Molybdoenzyme molybdenum cofactor => Cytidylyl molybdenum cofactor. Molybdoenzyme molybdenum cofactor + CTP <=> Cytidylyl molybdenum cofactor + Diphosphate (R11582, EC 2.7.7.76). Catalysed by molybdenum cofactor cytidylyltransferase: TBSG_00378.
- Chorismate => 4-Amino-4-deoxychorismate. Chorismate + L-Glutamine <=> 4-Amino-4-deoxychorismate + L-Glutamate (R01716, EC 2.6.1.85). Catalysed by para-aminobenzoate synthetase component II: TBSG_00013; para-aminobenzoate synthetase component I: TBSG_03002.
- 4-Amino-4-deoxychorismate => 4-Aminobenzoate. 4-Amino-4-deoxychorismate <=> 4-Aminobenzoate + Pyruvate (R05553, EC 4.1.3.38). Catalysed by 4-amino-4-deoxychorismate lyase: TBSG_00832.
- THF-polyglutamate <=> THF-polyglutamate. ATP + THF-polyglutamate(n) + L-Glutamate <=> ADP + Orthophosphate + THF-polyglutamate(n+1) (R04241, EC 6.3.2.17). Catalysed by dihydrofolate synthase / folylpolyglutamate synthase: TBSG_01535.
